Nostoc-punctiforme (paromita98/RECONSTRUCTION-OF-GENOME-SCALE-METABOLIC-MODEL): curacin A biosynthesis
Organism: Nostoc punctiforme
3 reactions and 2 genes.

- H+ + Malonyl-CoA => CO2 + Acetyl-CoA in the cytosol. malonyl-CoA carboxy-lyase (acetyl-CoA-forming) (EC 4.1.1.9), encoded by NC_010628_1_2515311_2514097 or NC_010628_1_5668085_5666871.
- Methylmalonyl-CoA => CO2 + Propionyl-CoA in the cytosol. Methylmalonyl-CoA carboxy-lyase (EC 4.1.1.9), encoded by NC_010628_1_2515311_2514097 or NC_010628_1_5668085_5666871.
- H+ + L-methylmalonyl-CoA => CO2 + Propionyl-CoA in the cytosol. methylmalonyl-CoA carboxy-lyase (EC 4.1.1.9), encoded by NC_010628_1_2515311_2514097 or NC_010628_1_5668085_5666871.

Genes: NC_010628_1_2515311_2514097, NC_010628_1_5668085_5666871